beta-Alanine metabolism in Pseudocoprococcus catus
Subsystem of 116085.174 (emmamglass/ProbioticsAndWomensHealth), a genome-scale metabolic model of Pseudocoprococcus catus. It holds 3 reactions and 5 genes.
The model file names no subsystems; reactions are grouped by the subsystem or pathway that their identifiers have in BiGG, VMH, KEGG or MetaCyc, so a group may be only a fragment of its pathway.
The model names genes by KEGG entries, such as cct:CC1_31970. These are probably homologs, not this organism's own genes.

1. 3-aminopropanal:NAD+ oxidoreductase (rxn31895_c), EC 1.2.1.-, 1.2.1.19, 1.2.1.3
   3-Aminopropanal + H2O + NAD <-> NADH + 2 H+ + beta-Alanine  (cytosol)
   Genes: cct:CC1_31970 or cct:CC1_34210

2. Malonyl-CoA Decarboxylase (rxn32740_c), EC 4.1.1.9
   Malonyl-CoA + H+ -> CO2 + Acetyl-CoA  (cytosol)
   Genes: sme:SMa0151

3. 3-Hydroxypropionyl-CoA hydro-lyase (rxn32064_c), EC 4.2.1.116, 4.2.1.17
   3-Hydroxypropanoyl-CoA <-> H2O + Acrylyl-CoA  (cytosol)
   Genes: tsm:ASU32_18880 or mdx:BTO20_33535